Staphylococcus_haemolyticus (RamanLab/Metabolic-Modelling-of-the-ISS-Microbiome): genome-scale metabolic model of Staphylococcus haemolyticus
File Staphylococcus haemolyticus.xml in the GitHub repository RamanLab/Metabolic-Modelling-of-the-ISS-Microbiome.

The model has 1027 reactions, 972 metabolites and 593 genes. Metabolites by compartment: cytosol 877, extracellular space 95.
The model file names no subsystems; reactions are grouped by the subsystem or pathway that their identifiers have in BiGG, VMH, KEGG or MetaCyc, so a group may be only a fragment of its pathway.

Subsystems (reactions, genes):
- Reactions with no subsystem: 194, 145
- Exchange and demand reactions: 96, 0
- Glycerophospholipid metabolism: 73, 11
- Purine metabolism: 52, 35
- Pyrimidine metabolism: 45, 30
- Transport: 44, 40
- Glycine, serine and threonine metabolism: 27, 30
- Transport, Inner Membrane: 24, 21
- Glycolysis / Gluconeogenesis: 23, 29
- Fatty acid biosynthesis: 21, 9
- Porphyrin and chlorophyll metabolism: 19, 7
- Phenylalanine, tyrosine and tryptophan biosynthesis: 18, 16
- Pentose phosphate pathway: 16, 13
- Folate biosynthesis: 15, 13
- Cysteine and methionine metabolism: 14, 10
- Amino sugar and nucleotide sugar metabolism: 14, 15
- Arginine and proline metabolism: 14, 15
- Valine, leucine and isoleucine degradation: 13, 6
- Ubiquinone and other terpenoid-quinone biosynthesis: 13, 9
- Oxidative Phosphorylation: 11, 15
- Pantothenate and CoA biosynthesis: 11, 8
- Transport, extracellular: 11, 10
- Citrate cycle (TCA cycle): 10, 8
- Alanine, aspartate and glutamate metabolism: 10, 12
- Lysine biosynthesis: 9, 7
- Pentose and glucuronate interconversions: 9, 8
- Terpenoid backbone biosynthesis: 9, 9
- Nicotinate and nicotinamide metabolism: 9, 7
- Riboflavin metabolism: 8, 5
- One carbon pool by folate: 8, 5
- Peptidoglycan biosynthesis: 7, 4
- Pyruvate metabolism: 7, 10
- Thiamine metabolism: 7, 6
- Fatty acid elongation: 7, 2
- Glyoxylate and dicarboxylate metabolism: 6, 7
- Inorganic Ion Transport and Metabolism: 6, 12
- Transport, Outer Membrane Porin: 6, 7
- Alternate Carbon Metabolism: 6, 7
- Valine, leucine and isoleucine biosynthesis: 5, 5
- Cofactor and Prosthetic Group Biosynthesis: 4, 4
- Citric Acid Cycle: 4, 7
- Methane metabolism: 4, 5
- Transport, Mitochondrial: 4, 2
- Fructose and mannose metabolism: 4, 5
- Galactose metabolism: 4, 7
- Histidine metabolism: 3, 4
- Vitamin B6 metabolism: 3, 2
- Transport, periplasmatic: 3, 4
- Sulfur metabolism: 3, 3
- D-Alanine metabolism: 3, 2
- Glutathione metabolism: 3, 4
- Glycerolipid metabolism: 3, 4
- beta-Alanine metabolism: 3, 4
- D-Glutamine and D-glutamate metabolism: 3, 1
- Starch and sucrose metabolism: 2, 2
- Lysine degradation: 2, 1
- Amino Acid Metabolism: 2, 3
- glycerol-3-phosphate to cytochrome bo oxidase electron transfer: 2, 1
- Phenylalanine metabolism: 2, 2
- Nitrogen metabolism: 2, 2
- Taurine and hypotaurine metabolism: 2, 2
- Inositol phosphate metabolism: 2, 2
- Carbon fixation in photosynthetic organisms: 2, 3
- Aminobenzoate degradation: 2, 3
- Butanoate metabolism: 2, 2
- superpathway of chorismate metabolism: 2, 1
- Streptomycin biosynthesis: 2, 3
- Propanoate metabolism: 2, 2
- Fatty acid activation: 2, 1
- adenosylcobalamin biosynthesis II (aerobic): 2, 2
- aerobic respiration I (cytochrome c): 2, 6
- Tryptophan metabolism: 2, 2
- long-chain fatty acid activation: 2, 1
- S-adenosyl-L-methionine cycle I: 1, 1
- (aminomethyl)phosphonate degradation: 1, 1
- Methionine Metabolism: 1, 1
- Cysteine Metabolism: 1, 1
- spermine and spermidine degradation I: 1, 1
- Fatty Acid Degradation: 1, 2
- poly(ribitol phosphate) wall teichoic acid biosynthesis I (B. subtilis): 1, 1
- glycerol degradation I: 1, 1
- Teichoic acid biosynthesis: 1, 2
- Peptidoglycan Metabolism: 1, 1
- Synthesis and degradation of ketone bodies: 1, 1
- Purine and Pyrimidine Biosynthesis: 1, 1
- Lipoic acid metabolism: 1, 2
- superoxide radicals degradation: 1, 1
- TCA cycle VII (acetate-producers): 1, 3
- rubber biosynthesis: 1, 1
- glycerol degradation V: 1, 3
- heterolactic fermentation: 1, 1
- ATP biosynthesis: 1, 6
- Tyrosine metabolism: 1, 1
- superpathway of methylglyoxal degradation: 1, 1
- acetoin degradation: 1, 5
- ophiobolin F biosynthesis: 1, 2
- Quinone Biosynthesis: 1, 2
- Transport, Nuclear: 1, 1
- pyruvate to cytochrome bo oxidase electron transfer: 1, 1
- Methionine and cysteine metabolism: 1, 1
- Carbon fixation pathways in prokaryotes: 1, 3
- superpathway of cytosolic glycolysis (plants), pyruvate dehydrogenase and TCA cycle: 1, 2
- Styrene degradation: 1, 1
- Nucleotide Metabolism: 1, 1
- Other Amino Acid Metabolism: 1, 1
- Cofactor and Prosthetic Group Metabolism: 1, 3
- sedoheptulose bisphosphate bypass: 1, 1
- pyruvate fermentation to ethanol II: 1, 1
- pentose phosphate pathway (oxidative branch) I: 1, 1
- Transport, Vacuolar: 1, 0
- enterobacterial common antigen biosynthesis: 1, 0
- trehalose biosynthesis I: 1, 0
- superpathway of branched chain amino acid biosynthesis: 1, 0
- Benzoate degradation: 1, 0

Biomass reaction GramPositiveBiomass auto biomass: 0.00180606 Anteisoheptadecanoyllipoteichoic acid (n=24), linked, glucose substituted + 0.00793966 Ca2+ + 0.00793966 NADP + 0.00793966 GSH + 0.00180606 Anteisoheptadecanoyllipoteichoic acid (n=24), linked, unsubstituted + 0.00180606 Isoheptadecanoyllipoteichoic acid (n=24), linked, unsubstituted + 0.0180621 dATP + 0.261005 L-Glutamine + 0.00793966 Cl- + 0.00793966 Menaquinone 8 + 0.00793966 Sulfate + 0.00180606 Anteisoheptadecanoyllipoteichoic acid (n=24), linked, D-alanine substituted + 0.00793966 S-Adenosyl-L-methionine + 0.00793966 Siroheme + 0.00793966 TPP + 0.186842 L-Threonine + 0.11104 L-Tyrosine + 0.00180606 Isoheptadecanoyllipoteichoic acid (n=24), linked, glucose substituted + 0.00793966 Cu2+ + 0.00793966 NAD + 0.148326 L-Aspartate + 0.0261242 CTP + 0.323695 L-Lysine + 0.270429 L-Isoleucine + DNA replication + 0.00180606 Stearoyllipoteichoic acid (n=24), linked, D-alanine substituted + 0.00180606 glycerol teichoic acid (n=45), linked, D-ala substituted + 0.00793966 fe3 + 0.00793966 Co2+ + Protein biosynthesis + 0.00793966 Spermidine + 0.00793966 Calomide + 0.0544956 L-Tryptophan + 0.00793966 10-Formyltetrahydrofolate + 0.00180606 Stearoyllipoteichoic acid (n=24), linked, unsubstituted + 0.00180606 glycerol teichoic acid (n=45), linked, unsubstituted + 0.00180606 Stearoyllipoteichoic acid (n=24), linked, N-acetyl-D-glucosamine + 0.00793966 K+ + 0.161028 L-Proline + 0.0180621 TTP + 0.261005 L-Glutamate + 0.00858713 Stearoylcardiolipin (B. subtilis) + 0.409331 Glycine + 0.307716 L-Valine + 0.00793966 CoA + 0.00793966 ACP + 0.176189 L-Phenylalanine + 0.00858713 Phosphatidylglycerol dioctadecanoyl + 0.00858713 Isoheptadecanoylcardiolipin (B. subtilis) + 0.00180606 Stearoyllipoteichoic acid (n=24), linked, glucose substituted + 0.00793966 Riboflavin + 0.0282247 UTP + 0.00793966 FAD + 0.00180606 Isoheptadecanoyllipoteichoic acid (n=24), linked, D-alanine substituted + 0.00858713 Dianteisoheptadecanoylphosphatidylglycerol + 0.00793966 2-Demethylmenaquinone 8 + 0.00793966 Putrescine + 0.00180606 tcam + 0.113498 L-Methionine + 0.34746 L-Leucine + 0.193398 L-Arginine + 0.0819482 L-Histidine + 0.00793966 Tetrahydrofolate + 0.148326 L-Asparagine + 41.257 H+ + 0.00180606 Bactoprenyl diphosphate + 0.00180606 Isoheptadecanoyllipoteichoic acid (n=24), linked, N-acetyl-D-glucosamine + 0.00793966 Ubiquinone-8 + 0.0424026 GTP + 0.00180606 Anteisoheptadecanoyllipoteichoic acid (n=24), linked, N-acetyl-D-glucosamine + 0.00858713 Dianteisoheptadecanoylphosphatidylethanolamine + 0.056954 L-Cysteine + 0.00180606 Peptidoglycan polymer (n subunits) + 0.00180606 glycerol teichoic acid (n=45), linked, glucose substituted + RNA transcription + 0.00858713 Diisoheptadecanoylphosphatidylethanolamine + 0.00793966 Zn2+ + 0.00793966 5-Methyltetrahydrofolate + 0.00858713 Diisoheptadecanoylphosphatidylglycerol + 0.00793966 Mg + 0.216753 L-Serine + 0.00881604 dCTP + 0.00793966 Heme + 0.267561 L-Alanine + 0.00858713 Anteisoheptadecanoylcardiolipin (B. subtilis) + 0.00858713 phosphatidylethanolamine dioctadecanoyl + 0.00793966 Pyridoxal phosphate + 0.00793966 Fe2+ + 41.2914 ATP + 0.00881604 dGTP + 0.00793966 Mn2+ => Biomass + 0.00722423 Peptidoglycan polymer (n-1 subunits) + 41.257 ADP + 0.184903 PPi + 41.2491 Phosphate + 0.00793966 apo-ACP + 45.354 H2O + 0.00793966 Dimethylbenzimidazole + 0.00793966 Cobinamide